Pathway: Carbon metabolism - Campylobacter avium
KEGG pathway cavi01200
Organism: Campylobacter avium (Prokaryotes > Bacteria > Campylobacterota > Campylobacter)
Derived from the reference map by orthology, which does not show that the pathway is active here.
Class: Pathway map

Carbon metabolism is the most basic aspect of life. This map presents an overall view of central carbon metabolism, where the number of carbons is shown for each compound denoted by a circle, excluding a cofactor (CoA, CoM, THF, or THMPT) that is replaced by an asterisk. The map contains carbon utilization pathways of glycolysis (map00010), pentose phosphate pathway (map00030), and citrate cycle (map00020), and six known carbon fixation pathways (map00710 and map00720) as well as some pathways of methane metabolism (map00680). The six carbon fixation pathways are: (1) reductive pentose phosphate cycle (Calvin cycle) in plants and cyanobacteria that perform oxygenic photosynthesis, (2) reductive citrate cycle in photosynthetic green sulfur bacteria and some chemolithoautotrophs, (3) 3-hydroxypropionate bi-cycle in photosynthetic green nonsulfur bacteria, two variants of 4-hydroxybutyrate pathways in Crenarchaeota called (4) hydroxypropionate-hydroxybutyrate cycle and (5) dicarboxylate-hydroxybutyrate cycle, and (6) reductive acetyl-CoA pathway in methanogenic bacteria.

[Glycolysis, core module involving three-carbon compounds (module M00002, complete in this genome)]
Step 1: Glycerone phosphate <=> D-Glyceraldehyde 3-phosphate. D-Glyceraldehyde 3-phosphate <=> Glycerone phosphate (R01015, EC 5.3.1.1). Catalysed by triosephosphate isomerase (TIM): tpiA (CAV_0677).
Step 2: D-Glyceraldehyde 3-phosphate <=> 3-Phospho-D-glyceroyl phosphate. D-Glyceraldehyde 3-phosphate + Orthophosphate + NAD+ <=> 3-Phospho-D-glyceroyl phosphate + NADH + H+ (R01061, EC 1.2.1.12). Catalysed by glyceraldehyde 3-phosphate dehydrogenase (phosphorylating): gapA (CAV_0679).
Step 3: 3-Phospho-D-glyceroyl phosphate <=> 3-Phospho-D-glycerate. ATP + 3-Phospho-D-glycerate <=> ADP + 3-Phospho-D-glyceroyl phosphate (R01512, EC 2.7.2.3). Catalysed by phosphoglycerate kinase: pgk (CAV_0678).
Step 4: 3-Phospho-D-glycerate <=> 2-Phospho-D-glycerate. 2-Phospho-D-glycerate <=> 3-Phospho-D-glycerate (R01518, EC 5.4.2.12). Catalysed by 2,3-bisphosphoglycerate-independent phosphoglycerate mutase: pgm (CAV_0387).
Step 5: 2-Phospho-D-glycerate <=> Phosphoenolpyruvate. 2-Phospho-D-glycerate <=> Phosphoenolpyruvate + H2O (R00658, EC 4.2.1.11). Catalysed by enolase 1/2/3: eno (CAV_1631).
Step 6: Phosphoenolpyruvate => Pyruvate. ATP + Pyruvate <=> ADP + Phosphoenolpyruvate (R00200, EC 2.7.1.40). Catalysed by pyruvate kinase: pykF (CAV_0417).

[Pentose phosphate pathway, non-oxidative phase, fructose-6P => ribose-5P (module M00007, complete in this genome)]
Step 1: D-Fructose 6-phosphate + D-Glyceraldehyde 3-phosphate <=> D-Erythrose 4-phosphate + D-Xylulose 5-phosphate (R01067, EC 2.2.1.1). Catalysed by transketolase: tkt (CAV_0224).
Step 2: D-Erythrose 4-phosphate + D-Fructose 6-phosphate <=> Sedoheptulose 7-phosphate + D-Glyceraldehyde 3-phosphate. Sedoheptulose 7-phosphate + D-Glyceraldehyde 3-phosphate <=> D-Erythrose 4-phosphate + D-Fructose 6-phosphate (R08575, EC 2.2.1.2). Catalysed by transaldolase: tal (CAV_0118).
Step 3: Sedoheptulose 7-phosphate + D-Glyceraldehyde 3-phosphate <=> D-Ribose 5-phosphate + D-Xylulose 5-phosphate (R01641, EC 2.2.1.1). Catalysed by transketolase: tkt.
Step 4: D-Xylulose 5-phosphate <=> D-Ribulose 5-phosphate. D-Ribulose 5-phosphate <=> D-Xylulose 5-phosphate (R01529, EC 5.1.3.1). Catalysed by ribulose-phosphate 3-epimerase: CAV_0308, rpe (CAV_0434).
Step 5: D-Ribulose 5-phosphate <=> D-Ribose 5-phosphate. D-Ribose 5-phosphate <=> D-Ribulose 5-phosphate (R01056, EC 5.3.1.6). Catalysed by ribose 5-phosphate isomerase B: rpiB (CAV_1262).

[Serine biosynthesis, glycerate-3P => serine (module M00020, complete in this genome)]
Step 1: 3-Phospho-D-glycerate => 3-Phosphonooxypyruvate. 3-Phospho-D-glycerate + NAD+ <=> 3-Phosphonooxypyruvate + NADH + H+ (R01513, EC 1.1.1.95). Catalysed by D-3-phosphoglycerate dehydrogenase / 2-oxoglutarate reductase: serA (CAV_0801).
Step 2: 3-Phosphonooxypyruvate => O-Phospho-L-serine. O-Phospho-L-serine + 2-Oxoglutarate <=> 3-Phosphonooxypyruvate + L-Glutamate (R04173, EC 2.6.1.52). Catalysed by phosphoserine aminotransferase: serC (CAV_0185).
Step 3: O-Phospho-L-serine => L-Serine. O-Phospho-L-serine + H2O <=> L-Serine + Orthophosphate (R00582, EC 3.1.3.3). Catalysed by phosphoserine phosphatase: serB (CAV_0117).

[Citrate cycle, first carbon oxidation, oxaloacetate => 2-oxoglutarate (module M00010, complete in this genome)]
Step 1: Oxaloacetate + Acetyl-CoA <=> Citrate. Citrate + CoA <=> Acetyl-CoA + H2O + Oxaloacetate (R00351, EC 2.3.3.1, 2.3.3.5). Catalysed by citrate synthase: gltA (CAV_1559); 2-methylcitrate synthase: prpC (CAV_0694).
Step 2: Citrate => Isocitrate. Citrate <=> cis-Aconitate + H2O (R01325, EC 4.2.1.3). Catalysed by aconitate hydratase 2 / 2-methylisocitrate dehydratase: acnB (CAV_0484). Then: Isocitrate <=> cis-Aconitate + H2O (R01900, EC 4.2.1.3). Catalysed by aconitate hydratase 2 / 2-methylisocitrate dehydratase: acnB. Alternatively: Citrate <=> Isocitrate (R01324, EC 4.2.1.3). Catalysed by aconitate hydratase 2 / 2-methylisocitrate dehydratase: acnB.
Step 3: Isocitrate => 2-Oxoglutarate. Isocitrate + NADP+ <=> Oxalosuccinate + NADPH + H+ (R01899, EC 1.1.1.42). Catalysed by isocitrate dehydrogenase: icd (CAV_1136). Then: Oxalosuccinate <=> 2-Oxoglutarate + CO2 (R00268, EC 1.1.1.42). Catalysed by isocitrate dehydrogenase: icd. Alternatively: Isocitrate + NADP+ <=> 2-Oxoglutarate + CO2 + NADPH + H+ (R00267, EC 1.1.1.42). Catalysed by isocitrate dehydrogenase: icd.

[Cysteine biosynthesis, serine => cysteine (module M00021, complete in this genome)]
Step 1: L-Serine => O-Acetyl-L-serine. L-Serine + Acetyl-CoA <=> O-Acetyl-L-serine + CoA (R00586, EC 2.3.1.30). Catalysed by serine O-acetyltransferase: cysE (CAV_1053).
Step 2: O-Acetyl-L-serine + Hydrogen sulfide => L-Cysteine. O-Acetyl-L-serine + Hydrogen sulfide <=> L-Cysteine + Acetate (R00897, EC 2.5.1.47). Catalysed by cysteine synthase: cysK (CAV_0372).

[Phosphate acetyltransferase-acetate kinase pathway, acetyl-CoA => acetate (module M00579, complete in this genome)]
Step 1: Acetyl-CoA <=> Acetyl phosphate. Acetyl-CoA + Orthophosphate <=> CoA + Acetyl phosphate (R00230, EC 2.3.1.8). Catalysed by phosphate acetyltransferase: pta (CAV_0712).
Step 2: Acetyl phosphate <=> Acetate. ATP + Acetate <=> ADP + Acetyl phosphate (R00315, EC 2.7.2.1). Catalysed by acetate kinase: ackA (CAV_0711).

[Reductive pentose phosphate cycle (Calvin cycle) (module M00165, partly present)]
Step 1: CO2 + D-Ribulose 1,5-bisphosphate => 3-Phospho-D-glycerate. Reaction R00024. No gene is listed for this step.
Step 2: 3-Phospho-D-glycerate <=> 3-Phospho-D-glyceroyl phosphate. Reaction R01512 (pgk), as in step 3 of module M00002.
Step 3: 3-Phospho-D-glyceroyl phosphate <=> D-Glyceraldehyde 3-phosphate. Reaction R01061 (gapA), as in step 2 of module M00002.
Step 4: D-Glyceraldehyde 3-phosphate <=> Glycerone phosphate. Reaction R01015 (tpiA), as in step 1 of module M00002.
Step 5: D-Glyceraldehyde 3-phosphate + Glycerone phosphate <=> D-Fructose 1,6-bisphosphate. D-Fructose 1,6-bisphosphate <=> Glycerone phosphate + D-Glyceraldehyde 3-phosphate (R01068, EC 4.1.2.13). Catalysed by fructose-bisphosphate aldolase, class II: fbaA (CAV_0765).
Step 6: D-Fructose 1,6-bisphosphate => D-Fructose 6-phosphate. D-Fructose 1,6-bisphosphate + H2O <=> D-Fructose 6-phosphate + Orthophosphate (R00762, EC 3.1.3.11). Catalysed by fructose-1,6-bisphosphatase I: fbp (CAV_0491).
Step 7: D-Fructose 6-phosphate + D-Glyceraldehyde 3-phosphate <=> D-Erythrose 4-phosphate + D-Xylulose 5-phosphate. Reaction R01067 (tkt), as in step 1 of module M00007.
Step 8: D-Erythrose 4-phosphate + Glycerone phosphate => Sedoheptulose 1,7-bisphosphate. Sedoheptulose 1,7-bisphosphate <=> Glycerone phosphate + D-Erythrose 4-phosphate (R01829, EC 4.1.2.13). Catalysed by fructose-bisphosphate aldolase, class II: fbaA.
Step 9: From the product of step 7: D-Erythrose 4-phosphate + D-Fructose 6-phosphate <=> Sedoheptulose 7-phosphate + D-Glyceraldehyde 3-phosphate. Reaction R08575 (tal), as in step 2 of module M00007.
Step 10: From the product of step 8: Sedoheptulose 1,7-bisphosphate => Sedoheptulose 7-phosphate. Reaction R01845. No gene is listed for this step.
Step 11: Sedoheptulose 7-phosphate + D-Glyceraldehyde 3-phosphate <=> D-Ribose 5-phosphate + D-Xylulose 5-phosphate. Reaction R01641 (tkt), as in step 3 of module M00007.
Step 12: D-Ribose 5-phosphate <=> D-Ribulose 5-phosphate. Reaction R01056 (rpiB), as in step 5 of module M00007.
Step 13: From the product of step 11: D-Xylulose 5-phosphate <=> D-Ribulose 5-phosphate. Reaction R01529 (CAV_0308, rpe), as in step 4 of module M00007.
Step 14: D-Ribulose 5-phosphate => D-Ribulose 1,5-bisphosphate. Reaction R01523. No gene is listed for this step.

[Citrate cycle (TCA cycle, Krebs cycle) (module M00009, partly present)]
Step 1: Acetyl-CoA + Oxaloacetate <=> Citrate. Reaction R00351 (gltA, prpC), as in step 1 of module M00010.
Step 2: Citrate => Isocitrate. Reaction R01325 (acnB), as in step 2 of module M00010. Then: Reaction R01900 (acnB), as in step 2 of module M00010. Alternatively: Reaction R01324 (acnB), as in step 2 of module M00010.
Step 3: Isocitrate => 2-Oxoglutarate. Reaction R01899 (icd), as in step 3 of module M00010. Then: Reaction R00268 (icd), as in step 3 of module M00010. Alternatively: Reaction R00267 (icd), as in step 3 of module M00010.
Step 4: 2-Oxoglutarate + Enzyme N6-(lipoyl)lysine => [Dihydrolipoyllysine-residue succinyltransferase] S-succinyldihydrolipoyllysine. Reaction R00621 then R03316 or R01700. No gene is listed for this step.
Step 5: [Dihydrolipoyllysine-residue succinyltransferase] S-succinyldihydrolipoyllysine => Succinyl-CoA + Enzyme N6-(dihydrolipoyl)lysine. Reaction R02570. No gene is listed for this step.
Step 6: Enzyme N6-(dihydrolipoyl)lysine => Enzyme N6-(lipoyl)lysine. Reaction R07618. No gene is listed for this step.
- Alternative to steps 4-5: 2-Oxoglutarate <=> Succinyl-CoA. 2 Reduced ferredoxin + Succinyl-CoA + CO2 + 2 H+ <=> 2 Oxidized ferredoxin + 2-Oxoglutarate + CoA (R01197, EC 1.2.7.11, 1.2.7.3). Catalysed by 2-oxoglutarate/2-oxoacid ferredoxin oxidoreductase subunit alpha: oorA (CAV_1133); 2-oxoglutarate/2-oxoacid ferredoxin oxidoreductase subunit beta: oorB (CAV_1132); 2-oxoglutarate ferredoxin oxidoreductase subunit delta: oorD (CAV_1134); 2-oxoglutarate ferredoxin oxidoreductase subunit gamma: oorC (CAV_1131).
Step 7: Succinyl-CoA <=> Succinate. Reaction R00405 or R00432 or R00727 or R10343. No gene is listed for this step.
Step 8: Succinate <=> Fumarate. Reaction R02164. No gene is listed for this step.
Step 9: Fumarate <=> (S)-Malate. (S)-Malate <=> Fumarate + H2O (R01082, EC 4.2.1.2). Catalysed by fumarate hydratase, class II: fumC (CAV_0269).
Step 10: (S)-Malate => Oxaloacetate. (S)-Malate + NAD+ <=> Oxaloacetate + NADH + H+ (R00342, EC 1.1.1.37). Catalysed by malate dehydrogenase: mdh (CAV_1135). Alternatively: (S)-Malate + Quinone <=> Oxaloacetate + Hydroquinone (R00361, EC 1.1.5.4). Catalysed by malate dehydrogenase (quinone): mqo (CAV_0418).

[Methylcitrate cycle (module M00982, partly present)]
Step 1: Oxaloacetate + Propanoyl-CoA <=> 2-Methylcitrate. 2-Methylcitrate + CoA <=> Propanoyl-CoA + Oxaloacetate + H2O (R00931, EC 2.3.3.5). Catalysed by 2-methylcitrate synthase: prpC.
Step 2: 2-Methylcitrate => 2-Methyl-trans-aconitate. Reaction R11263. No gene is listed for this step.
Step 3: 2-Methyl-trans-aconitate => (Z)-But-2-ene-1,2,3-tricarboxylate. Reaction R11264. No gene is listed for this step.
- Alternative to steps 2-3: 2-Methylcitrate => (Z)-But-2-ene-1,2,3-tricarboxylate. 2-Methylcitrate <=> (Z)-But-2-ene-1,2,3-tricarboxylate + H2O (R04424, EC 4.2.1.79). Catalysed by 2-methylcitrate dehydratase: prpD (CAV_0695).
Step 4: (Z)-But-2-ene-1,2,3-tricarboxylate <=> (2S,3R)-3-Hydroxybutane-1,2,3-tricarboxylate. (2S,3R)-3-Hydroxybutane-1,2,3-tricarboxylate <=> (Z)-But-2-ene-1,2,3-tricarboxylate + H2O (R04425, EC 4.2.1.99). Catalysed by aconitate hydratase 2 / 2-methylisocitrate dehydratase: acnB.
Step 5: (2S,3R)-3-Hydroxybutane-1,2,3-tricarboxylate <=> Succinate. (2S,3R)-3-Hydroxybutane-1,2,3-tricarboxylate <=> Pyruvate + Succinate (R00409, EC 4.1.3.30). Catalysed by methylisocitrate lyase: prpB (CAV_0693).
Step 6: Succinate <=> Fumarate. Reaction R02164. No gene is listed for this step.
Step 7: Fumarate <=> (S)-Malate. Reaction R01082 (fumC), as in step 9 of module M00009.
Step 8: (S)-Malate => Oxaloacetate. Reaction R00342 (mdh), as in step 10 of module M00009. Alternatively: Reaction R00361 (mqo), as in step 10 of module M00009.

[Further reactions]
- Acetyl-CoA => Malonyl-CoA. ATP + Acetyl-CoA + HCO3- <=> ADP + Orthophosphate + Malonyl-CoA (R00742, EC 6.4.1.2). Catalysed by acetyl-CoA carboxylase, biotin carboxylase subunit: accC (CAV_1202); acetyl-CoA carboxylase carboxyl transferase subunit alpha: accA (CAV_1284); acetyl-CoA carboxylase carboxyl transferase subunit beta: accD (CAV_0138); acetyl-CoA carboxylase biotin carboxyl carrier protein: accB (CAV_1203).
- Acetyl-CoA <=> Pyruvate. 2 Reduced ferredoxin + Acetyl-CoA + CO2 + 2 H+ <=> 2 Oxidized ferredoxin + Pyruvate + CoA (R01196, EC 1.2.7.1, 1.2.7.11). Catalysed by 2-oxoglutarate/2-oxoacid ferredoxin oxidoreductase subunit alpha: oorA; 2-oxoglutarate/2-oxoacid ferredoxin oxidoreductase subunit beta: oorB; pyruvate-ferredoxin/flavodoxin oxidoreductase: por (CAV_1619).
- Acetyl-CoA <=> Pyruvate. Pyruvate + CoA + Oxidized flavodoxin <=> Acetyl-CoA + CO2 + Reduced flavodoxin (R10866, EC 1.2.8.1). Catalysed by pyruvate-ferredoxin/flavodoxin oxidoreductase: por.
- Pyruvate => Oxaloacetate. ATP + Pyruvate + HCO3- <=> ADP + Orthophosphate + Oxaloacetate (R00344, EC 6.4.1.1). Catalysed by pyruvate carboxylase subunit A: pycA (CAV_1013); pyruvate carboxylase subunit B: pycB (CAV_0791).
- alpha-D-Glucose 6-phosphate <=> D-Fructose 6-phosphate (R13199, EC 5.3.1.9). Catalysed by glucose-6-phosphate isomerase: pgi (CAV_1523).
- Hydrogen peroxide => Oxygen. 2 Hydrogen peroxide <=> Oxygen + 2 H2O (R00009, EC 1.11.1.6). Catalysed by catalase: katA (CAV_1644).
- Glycine => L-Serine. 5,10-Methylenetetrahydrofolate + Glycine + H2O <=> Tetrahydrofolate + L-Serine (R00945, EC 2.1.2.1). Catalysed by glycine hydroxymethyltransferase: glyA (CAV_0426).
- 10-Formyltetrahydrofolate => 5,10-Methenyltetrahydrofolate. 5,10-Methenyltetrahydrofolate + H2O <=> 10-Formyltetrahydrofolate + H+ (R01655, EC 3.5.4.9). Catalysed by methylenetetrahydrofolate dehydrogenase (NADP+) / methenyltetrahydrofolate cyclohydrolase: folD (CAV_0875).
- 5,10-Methenyltetrahydrofolate => 5,10-Methylenetetrahydrofolate. 5,10-Methylenetetrahydrofolate + NADP+ <=> 5,10-Methenyltetrahydrofolate + NADPH (R01220, EC 1.5.1.5). Catalysed by methylenetetrahydrofolate dehydrogenase (NADP+) / methenyltetrahydrofolate cyclohydrolase: folD.
- 5,10-Methylenetetrahydrofolate => 5-Methyltetrahydrofolate. 5-Methyltetrahydrofolate + NAD+ <=> 5,10-Methylenetetrahydrofolate + NADH + H+ (R07168, EC 1.5.1.54). Catalysed by methylenetetrahydrofolate reductase (NADH): metF (CAV_1084).
- Oxaloacetate => Phosphoenolpyruvate. ATP + Oxaloacetate <=> ADP + Phosphoenolpyruvate + CO2 (R00341, EC 4.1.1.49). Catalysed by phosphoenolpyruvate carboxykinase (ATP): pckA (CAV_0792).
- D-Ribose 5-phosphate <=> 5-Phospho-alpha-D-ribose 1-diphosphate. ATP + D-Ribose 5-phosphate <=> AMP + 5-Phospho-alpha-D-ribose 1-diphosphate (R01049, EC 2.7.6.1). Catalysed by ribose-phosphate pyrophosphokinase: prs (CAV_1275).
- alpha-D-Glucose 6-phosphate <=> beta-D-Fructose 6-phosphate (R02740, EC 5.3.1.9). Catalysed by glucose-6-phosphate isomerase: pgi.
- L-Serine => Ammonia + Pyruvate. L-Serine <=> Pyruvate + Ammonia (R00220, EC 4.3.1.17, 4.3.1.19). Catalysed by L-serine dehydratase: sdaA (CAV_0045); threonine dehydratase: ilvA (CAV_0478).

[Modules complete in this genome]
- Serine biosynthesis, glycerate-3P => serine (M00020)
- Cysteine biosynthesis, serine => cysteine (M00021)
- Citrate cycle, first carbon oxidation, oxaloacetate => 2-oxoglutarate (M00010)
- Glycolysis, core module involving three-carbon compounds (M00002)
- PRPP biosynthesis, ribose-5P => PRPP (M00005)
- Pentose phosphate pathway, non-oxidative phase, fructose-6P => ribose-5P (M00007)
- Phosphate acetyltransferase-acetate kinase pathway, acetyl-CoA => acetate (M00579)
- Pyruvate oxidation, pyruvate => acetyl-CoA (M00307)
